Pentose and glucuronate interconversions in Parabacteroides sp. D13
Subsystem of Parabacteroides sp. D13 (cgj-tang/MAMBO_MCMC_run), a genome-scale metabolic model of Parabacteroides sp. D13. It holds 3 reactions and 10 genes.
The model file names no subsystems; reactions are grouped by the subsystem or pathway that their identifiers have in BiGG, VMH, KEGG or MetaCyc, so a group may be only a fragment of its pathway.

1. L-ribulose-5-phosphate 3-epimerase, EC 5.1.3.22, 5.-.-.-
   L-Ribulose 5-phosphate <=> L-Xylulose 5-phosphate  (cytosol)
   Genes: 563193.3.peg.1191 [g637] or 563193.3.peg.3815 [g638]

2. Rhamnulokinase, EC 2.7.1.5
   ATP + L-xylulose <=> ADP + H+ + L-Xylulose 1-phosphate  (cytosol)
   Genes: 0000000.0.peg.2305 [g643]

3. UDPglucoseNAD+ oxidoreductase, EC 1.1.1.22
   H2O + 2 NAD+ + UDPglucose <=> 3 H+ + 2 NADH + UDP-D-glucuronate  (cytosol)
   Genes: 0000000.0.peg.2158 [g731] or 0000000.0.peg.2215 [g732] or 0000000.0.peg.2327 [g733] or 0000000.0.peg.2471 [g734] or 0000000.0.peg.3968 [g735] or 0000000.0.peg.4021 [g736] or 0000000.0.peg.4106 [g737]